Biosynthesis of secondary metabolites - Chanodichthys erythropterus (predatory carp) (part 3 of 3)
KEGG pathway cery01110
Organism: Chanodichthys erythropterus (predatory carp) (Eukaryotes > Animals > Fishes > Cypriniformes)
The steps and any description are KEGG's general ones. This genome's genes are matched to them by orthology.

Further reactions
- L-2-Aminoadipate 6-semialdehyde <=> N6-(L-1,3-Dicarboxypropyl)-L-lysine. N6-(L-1,3-Dicarboxypropyl)-L-lysine + NAD+ + H2O <=> L-Glutamate + L-2-Aminoadipate 6-semialdehyde + NADH + H+ (R02313, EC 1.5.1.9). Catalysed by alpha-aminoadipic semialdehyde synthase: aass (137015258).
- N6-(L-1,3-Dicarboxypropyl)-L-lysine <=> L-Lysine. N6-(L-1,3-Dicarboxypropyl)-L-lysine + NADP+ + H2O <=> L-Lysine + 2-Oxoglutarate + NADPH + H+ (R00716, EC 1.5.1.8). Catalysed by alpha-aminoadipic semialdehyde synthase: aass.
- L-2-Aminoadipate <=> L-2-Aminoadipate 6-semialdehyde. L-2-Aminoadipate 6-semialdehyde + NAD+ + H2O <=> L-2-Aminoadipate + NADH + H+ (R03102, EC 1.2.1.31). Catalysed by aldehyde dehydrogenase family 7 member A1: aldh7a1.
- L-2-Aminoadipate <=> L-2-Aminoadipate 6-semialdehyde. L-2-Aminoadipate 6-semialdehyde + NADP+ + H2O <=> L-2-Aminoadipate + NADPH + H+ (R03103, EC 1.2.1.31). Catalysed by aldehyde dehydrogenase family 7 member A1: aldh7a1.
- Cephalosporin C <=> (7R)-7-(5-Carboxy-5-oxopentanoyl)aminocephalosporinate. Cephalosporin C + H2O + Oxygen <=> (7R)-7-(5-Carboxy-5-oxopentanoyl)aminocephalosporinate + Ammonia + Hydrogen peroxide (R07400, EC 1.4.3.3). Catalysed by D-amino-acid oxidase: 137016991, 137034016, 137034017, dao.3 (137034324).
- S-Adenosyl-L-methionine <=> S-Adenosylmethioninamine. S-Adenosyl-L-methionine + H+ <=> S-Adenosylmethioninamine + CO2 (R00178, EC 4.1.1.50). Catalysed by S-adenosylmethionine decarboxylase: 137015709, 137016157.
- L-Arginine <=> Urea + L-Ornithine. L-Arginine + H2O <=> L-Ornithine + Urea (R00551, EC 3.5.3.1). Catalysed by arginase: arg1 (137008357), arg2 (137020659).
- L-Arginine <=> L-Citrulline. 2 L-Arginine + 4 Oxygen + 3 NADPH + 3 H+ <=> 2 Nitric oxide + 2 L-Citrulline + 3 NADP+ + 4 H2O (R00557, EC 1.14.13.39). Catalysed by nitric-oxide synthase, brain: nos1 (137033562); nitric-oxide synthase, inducible: nos2b (137005498), nos2a (137033885).
- Propanoyl-CoA <=> (S)-Methylmalonyl-CoA. ATP + Propanoyl-CoA + HCO3- <=> ADP + Orthophosphate + (S)-Methylmalonyl-CoA (R01859, EC 6.4.1.3). Catalysed by propionyl-CoA carboxylase alpha subunit: pcca (137031661); propionyl-CoA carboxylase beta subunit: pccb (137002451).
- Isocitrate <=> 2-Oxoglutarate. Isocitrate + NAD+ <=> 2-Oxoglutarate + CO2 + NADH + H+ (R00709, EC 1.1.1.41). Catalysed by isocitrate dehydrogenase (NAD+): 137008795, idh3g (137009680), idh3b (137012333), idh3a (137014622).
- Isocitrate <=> Oxalosuccinate. Isocitrate + NADP+ <=> Oxalosuccinate + NADPH + H+ (R01899, EC 1.1.1.42). Catalysed by isocitrate dehydrogenase: idh2 (137023416), idh1 (137035989).
- Oxalosuccinate <=> 2-Oxoglutarate. Oxalosuccinate <=> 2-Oxoglutarate + CO2 (R00268, EC 1.1.1.42). Catalysed by isocitrate dehydrogenase: idh2, idh1.
- (S)-Malate <=> Fumarate. (S)-Malate <=> Fumarate + H2O (R01082, EC 4.2.1.2). Catalysed by fumarate hydratase, class II: fh (137008221).
- D-Glucose 1-phosphate <=> alpha-D-Glucose 6-phosphate (R00959, EC 5.4.2.2). Catalysed by phosphoglucomutase: 137003060, pgm1 (137011254); phosphoglucomutase / phosphopentomutase: pgm2 (137032747).
- alpha-D-Glucose 6-phosphate <=> beta-D-Glucose 6-phosphate (R02739, EC 5.3.1.9). Catalysed by glucose-6-phosphate isomerase: gpia (137014763), gpib (137022976).
- beta-D-Glucose 6-phosphate <=> D-Glucono-1,5-lactone 6-phosphate. beta-D-Glucose 6-phosphate + NADP+ <=> D-Glucono-1,5-lactone 6-phosphate + NADPH + H+ (R02736, EC 1.1.1.363, 1.1.1.49). Catalysed by glucose-6-phosphate 1-dehydrogenase: g6pd (137009032); hexose-6-phosphate dehydrogenase: h6pd (137011198).
- D-Glucono-1,5-lactone 6-phosphate <=> 6-Phospho-D-gluconate. D-Glucono-1,5-lactone 6-phosphate + H2O <=> 6-Phospho-D-gluconate (R02035, EC 3.1.1.31). Catalysed by 6-phosphogluconolactonase: pgls (137013069); hexose-6-phosphate dehydrogenase: h6pd.
- 6-Phospho-D-gluconate <=> D-Ribulose 5-phosphate. 6-Phospho-D-gluconate + NADP+ <=> D-Ribulose 5-phosphate + CO2 + NADPH + H+ (R01528, EC 1.1.1.44). Catalysed by 6-phosphogluconate dehydrogenase: pgd (137009205).
- 6-Phospho-D-gluconate <=> D-Ribulose 5-phosphate. 6-Phospho-D-gluconate + NAD+ <=> D-Ribulose 5-phosphate + CO2 + NADH + H+ (R10221, EC 1.1.1.343). Catalysed by 6-phosphogluconate dehydrogenase: pgd.
- beta-D-Glucose 6-phosphate <=> D-Glucono-1,5-lactone 6-phosphate. beta-D-Glucose 6-phosphate + NAD+ <=> D-Glucono-1,5-lactone 6-phosphate + NADH + H+ (R10907, EC 1.1.1.363). Catalysed by glucose-6-phosphate 1-dehydrogenase: g6pd.
- alpha-D-Glucose 6-phosphate <=> beta-D-Fructose 6-phosphate (R02740, EC 5.3.1.9). Catalysed by glucose-6-phosphate isomerase: gpia, gpib.
- alpha-D-Glucose 6-phosphate <=> D-Fructose 6-phosphate (R13199, EC 5.3.1.9). Catalysed by glucose-6-phosphate isomerase: gpia, gpib.
- D-Glucose 1-phosphate <=> D-Glucose 6-phosphate (R08639, EC 5.4.2.2). Catalysed by phosphoglucomutase: 137003060, pgm1.
- D-Glucose 6-phosphate <=> D-Glucose. ATP + D-Glucose <=> ADP + D-Glucose 6-phosphate (R00299, EC 2.7.1.1, 2.7.1.2). Catalysed by hexokinase: hkdc1 (137020512), hk1 (137020513), hk2 (137034924); glucokinase: gck (137026559).
- D-Glucono-1,5-lactone <=> D-Gluconic acid. D-Glucono-1,5-lactone + H2O <=> D-Gluconic acid (R01519, EC 3.1.1.17). Catalysed by gluconolactonase: rgn (137011372).
- D-Glucose 6-phosphate <=> D-Glucose. D-Glucose 6-phosphate + H2O <=> D-Glucose + Orthophosphate (R00303, EC 3.1.3.9). Catalysed by glucose-6-phosphatase: g6pc1a.1 (137007442), g6pc3 (137008028), g6pc1a.2 (137008197), g6pc1b (137012046).
- D-Glucose 6-phosphate <=> D-Fructose 6-phosphate (R00771, EC 5.3.1.9). Catalysed by glucose-6-phosphate isomerase: gpia, gpib.
- D-Glucose 6-phosphate <=> 1D-myo-Inositol 3-phosphate (R07324, EC 5.5.1.4). Catalysed by myo-inositol-1-phosphate synthase: 137003143.
- 1D-myo-Inositol 3-phosphate <=> myo-Inositol. 1D-myo-Inositol 3-phosphate + H2O <=> myo-Inositol + Orthophosphate (R01187, EC 3.1.3.25). Catalysed by myo-inositol-1(or 4)-monophosphatase: impa1 (137002982), impa2 (137014279).
- Starch <=> D-Glucose 1-phosphate. Starch + Orthophosphate <=> Amylose + D-Glucose 1-phosphate (R02111, EC 2.4.1.1). Catalysed by glycogen phosphorylase: pygb (137006440), pygma (137012734), pygl (137020174), pygmb (137030898); glycogen debranching enzyme: agla (137002912), 137014345.
- Starch <=> Maltose + Dextrin. Starch <=> Dextrin + Maltose (R02112, EC 3.2.1.1). Catalysed by alpha-amylase: amy2a (137002589), amy2al1 (137006210).
- Maltodextrin <=> Maltose. Maltodextrin + H2O <=> Maltose (R11262, EC 3.2.1.1). Catalysed by alpha-amylase: amy2a, amy2al1.
- alpha,alpha-Trehalose <=> D-Glucose. alpha,alpha-Trehalose + H2O <=> 2 D-Glucose (R00010, EC 3.2.1.28). Catalysed by alpha,alpha-trehalase: treh (137023092).
- Succinate <=> Succinyl-CoA. GTP + Succinate + CoA <=> GDP + Orthophosphate + Succinyl-CoA (R00432, EC 6.2.1.4). Catalysed by succinyl-CoA synthetase alpha subunit: suclg1 (137033007); succinyl-CoA synthetase beta subunit: sucla2 (137010815), suclg2 (137021619).
- Succinate <=> Succinyl-CoA. ITP + Succinate + CoA <=> IDP + Orthophosphate + Succinyl-CoA (R00727, EC 6.2.1.4). Catalysed by succinyl-CoA synthetase alpha subunit: suclg1; succinyl-CoA synthetase beta subunit: sucla2, suclg2.
- Succinate <=> Fumarate. Quinone + Succinate <=> Hydroquinone + Fumarate (R02164, EC 1.3.5.1). Catalysed by succinate dehydrogenase (ubiquinone) flavoprotein subunit: sdha (137037827); succinate dehydrogenase (ubiquinone) iron-sulfur subunit: 137009066, sdhb (137028425); succinate dehydrogenase (ubiquinone) cytochrome b560 subunit: sdhc (137002957); succinate dehydrogenase (ubiquinone) membrane anchor subunit: sdhdb (137004861), sdhda (137034019).
- L-Threonine <=> Glycine. L-Threonine <=> Glycine + Acetaldehyde (R00751, EC 4.1.2.48). Catalysed by threonine aldolase: tha1 (137008031).
- L-Threonine <=> 2-Oxobutanoate. L-Threonine <=> 2-Oxobutanoate + Ammonia (R00996, EC 4.3.1.19). Catalysed by threonine dehydratase: 137020329; L-serine/L-threonine ammonia-lyase: sdsl.
- Fe-coproporphyrin III <=> Coproporphyrin III. Fe-coproporphyrin III + 2 H+ <=> Coproporphyrin III + Fe2+ (R11329, EC 4.99.1.9). Catalysed by protoporphyrin/coproporphyrin ferrochelatase: fech.
- Aminofructose 6-phosphate <=> Iminoerythrose 4-phosphate. Aminofructose 6-phosphate + D-Ribose 5-phosphate <=> Iminoerythrose 4-phosphate + Sedoheptulose 7-phosphate (R06590, EC 2.2.1.1). Catalysed by transketolase: tktb, tkta.
- Cadaverine <=> 5-Aminopentanal. Cadaverine + H2O + Oxygen <=> 5-Aminopentanal + Ammonia + Hydrogen peroxide (R06740, EC 1.4.3.21). Catalysed by primary-amine oxidase: aoc2.
- AMP <=> ADP. ADP + H2O <=> AMP + Orthophosphate (R00122, EC 3.6.1.5). Catalysed by apyrase: 137005073, entpd1, entpd8, entpd3.
- AMP <=> ADP. ATP + AMP <=> 2 ADP (R00127, EC 2.7.4.3). Catalysed by adenylate kinase: ak5 (137002971), ak7b (137006851), ak4 (137011657), ak8 (137034585), ak1 (137034833), ak5l (137034873), ak2 (137037496); adenylate kinase: ak6 (137033745); adenylate/nucleoside-diphosphate kinase: ak9.
- AMP <=> IMP. AMP + H2O <=> IMP + Ammonia (R00181, EC 3.5.4.6). Catalysed by AMP deaminase: 137023313, 137023317, ampd1 (137026884), ampd2b (137027134), ampd2a (137028152), ampd3a (137030097).
- IMP <=> 1-(5'-Phosphoribosyl)-5-formamido-4-imidazolecarboxamide. IMP + H2O <=> 1-(5'-Phosphoribosyl)-5-formamido-4-imidazolecarboxamide (R01127, EC 3.5.4.10). Catalysed by phosphoribosylaminoimidazolecarboxamide formyltransferase / IMP cyclohydrolase: atic (137032712).
- IMP <=> Xanthosine 5'-phosphate. IMP + NAD+ + H2O <=> Xanthosine 5'-phosphate + NADH + H+ (R01130, EC 1.1.1.205). Catalysed by IMP dehydrogenase: impdh1a (137023238), impdh1b (137024481), impdh2 (137027155).
- Xanthosine 5'-phosphate <=> Xanthine. Xanthosine 5'-phosphate + Diphosphate <=> Xanthine + 5-Phospho-alpha-D-ribose 1-diphosphate (R02142, EC 2.4.2.8). Catalysed by hypoxanthine phosphoribosyltransferase: hprt1l (137014761), hprt1 (137020666).
- Xanthosine 5'-phosphate <=> Xanthosine. Xanthosine 5'-phosphate + H2O <=> Xanthosine + Orthophosphate (R02719, EC 3.1.3.5). Catalysed by 5'-nucleotidase: nt5c1ab (137006242), 137007803, 137015479, nt5c1bb (137018713), nt5c2a (137020600), nt5c1ba (137020652), nt5c2l1 (137028830), nt5c2b (137032926), nt5c1aa (137037417); 5'-nucleotidase: nt5e (137018832), 137018838.
- Xanthosine <=> Xanthine. Xanthosine + Orthophosphate <=> Xanthine + alpha-D-Ribose 1-phosphate (R02297, EC 2.4.2.1). Catalysed by purine-nucleoside phosphorylase: pnp5b (137002473), pnp4a (137021090), pnp6 (137022841), pnp4b (137026631), pnp5a (137029965).
- AMP <=> ADP. Nucleoside triphosphate + AMP <=> NDP + ADP (R00333, EC 2.7.4.10). Catalysed by nucleoside-triphosphate--adenylate kinase: ak3 (137028889).
- L-Asparagine <=> L-Aspartate. L-Asparagine + H2O <=> L-Aspartate + Ammonia (R00485, EC 3.5.1.1). Catalysed by L-asparaginase / beta-aspartyl-peptidase: si:dkey-103j14.5 (137020047), asrgl1 (137020588).
- Sulfate <=> Adenylyl sulfate. ATP + Sulfate <=> Diphosphate + Adenylyl sulfate (R00529, EC 2.7.7.4). Catalysed by 3'-phosphoadenosine 5'-phosphosulfate synthase: papss2a (137006999), papss2b (137007429), papss1 (137032941).
- L-Asparagine <=> L-Aspartate. ATP + L-Aspartate + L-Glutamine + H2O <=> AMP + Diphosphate + L-Asparagine + L-Glutamate (R00578, EC 6.3.5.4). Catalysed by asparagine synthase (glutamine-hydrolysing): 137013998, asns (137037618).
- N-Acetylornithine <=> L-Ornithine. N-Acetylornithine + H2O <=> Acetate + L-Ornithine (R00669, EC 3.5.1.14). Catalysed by aminoacylase: acy1 (137029012).
- (S)-Lactate <=> Pyruvate. (S)-Lactate + NAD+ <=> Pyruvate + NADH + H+ (R00703, EC 1.1.1.27). Catalysed by L-lactate dehydrogenase: ldhbb (137014722), ldha (137015482), ldhba (137024425).
- Ethanol <=> Acetaldehyde. Ethanol + NADP+ <=> Acetaldehyde + NADPH + H+ (R00746, EC 1.1.1.2). Catalysed by alcohol dehydrogenase (NADP+): akr1a1b (137010713), akr1a1a (137033994).
- Ethanol <=> Acetaldehyde. Ethanol + NAD+ <=> Acetaldehyde + NADH + H+ (R00754, EC 1.1.1.1). Catalysed by S-(hydroxymethyl)glutathione dehydrogenase / alcohol dehydrogenase: adh5l (137014965), zgc:77938 (137015033), adh5 (137017130), adh8b (137020355), 137020356.
- 5-Phosphoribosylamine <=> 5-Phospho-alpha-D-ribose 1-diphosphate. 5-Phosphoribosylamine + Diphosphate + L-Glutamate <=> L-Glutamine + 5-Phospho-alpha-D-ribose 1-diphosphate + H2O (R01072, EC 2.4.2.14). Catalysed by amidophosphoribosyltransferase: ppat (137018944).
- L-Leucine <=> 4-Methyl-2-oxopentanoate. L-Leucine + 2-Oxoglutarate <=> 4-Methyl-2-oxopentanoate + L-Glutamate (R01090, EC 2.6.1.42). Catalysed by branched-chain amino acid aminotransferase: bcat2, bcat1.
- Butanoyl-CoA <=> Crotonoyl-CoA. Butanoyl-CoA + FAD <=> FADH2 + Crotonoyl-CoA (R01175, EC 1.3.3.6, 1.3.8.1, 1.3.8.7). Catalysed by acyl-CoA oxidase: acox1, acox3; butyryl-CoA dehydrogenase: acads (137029432); acyl-CoA dehydrogenase: acadm (137002839); short-chain 2-methylacyl-CoA dehydrogenase: acadsb (137007317).
- alpha-D-Glucose <=> beta-D-Glucose (R01602, EC 5.1.3.3). Catalysed by aldose 1-epimerase: galm (137019993).
- beta-D-Glucose <=> beta-D-Glucose 6-phosphate. ATP + beta-D-Glucose <=> ADP + beta-D-Glucose 6-phosphate (R01600, EC 2.7.1.1, 2.7.1.2). Catalysed by hexokinase: hkdc1, hk1, hk2; glucokinase: gck.
- beta-D-Glucose <=> beta-D-Glucose 6-phosphate. beta-D-Glucose + ADP <=> beta-D-Glucose 6-phosphate + AMP (R09086, EC 2.7.1.147). Catalysed by ADP-dependent glucokinase: adpgk2 (137006521), adpgk (137014715).
- alpha-D-Glucose <=> alpha-D-Glucose 6-phosphate. ATP + alpha-D-Glucose <=> ADP + alpha-D-Glucose 6-phosphate (R01786, EC 2.7.1.1, 2.7.1.2). Catalysed by hexokinase: hkdc1, hk1, hk2; glucokinase: gck.
- (S)-3-Hydroxybutanoyl-CoA <=> Acetoacetyl-CoA. (S)-3-Hydroxybutanoyl-CoA + NAD+ <=> Acetoacetyl-CoA + NADH + H+ (R01975, EC 1.1.1.35). Catalysed by 3-hydroxyacyl-CoA dehydrogenase: hadh (137032039); enoyl-CoA hydratase / 3-hydroxyacyl-CoA dehydrogenase / 3,2-trans-enoyl-CoA isomerase: ehhadh (137035960).
- 2-Hexaprenyl-3-methyl-5-hydroxy-6-methoxy-1,4-benzoquinone <=> Ubiquinone-6. 2-Hexaprenyl-3-methyl-5-hydroxy-6-methoxy-1,4-benzoquinone + S-Adenosyl-L-methionine <=> Ubiquinone-6 + S-Adenosyl-L-homocysteine (R02175, EC 2.1.1.64). Catalysed by polyprenyldihydroxybenzoate methyltransferase / 3-demethylubiquinol 3-O-methyltransferase: coq3.
- Bilirubin <=> Bilirubin beta-diglucuronide. 2 UDP-glucuronate + Bilirubin <=> 2 UDP + Bilirubin beta-diglucuronide (R02389, EC 2.4.1.17). Catalysed by glucuronosyltransferase: 137014788, 137015247, 137015248, 137015315, ugt5a1 (137015317), 137021485, 137021488, 137021489, ugt5f1 (137023485), ugt5e1 (137026913), ugt5g2 (137028369), ugt5d1 (137029675), 137033108, 137033617, 137033827, 137033828, 137034124, 137035083, 137035575, 137035590, 137036249.
- Bilirubin beta-diglucuronide <=> D-Urobilinogen. Bilirubin beta-diglucuronide + 2 H2O + 3 Reduced acceptor <=> D-Urobilinogen + 2 D-Glucuronate + 3 Acceptor (R04979, EC 3.2.1.31). Catalysed by beta-glucuronidase: gusb (137033852).
- Bilirubin <=> Biliverdin. Bilirubin + NAD+ <=> Biliverdin + NADH + H+ (R02391, EC 1.3.1.24). Catalysed by biliverdin reductase: blvra (137003098); biliverdin reductase / flavin reductase: blvrb (137022554).
- Bilirubin <=> Biliverdin. Bilirubin + NADP+ <=> Biliverdin + NADPH + H+ (R02393, EC 1.3.1.24). Catalysed by biliverdin reductase: blvra; biliverdin reductase / flavin reductase: blvrb.
- Prunasin <=> Mandelonitrile. Prunasin + H2O <=> Mandelonitrile + D-Glucose (R02558, EC 3.2.1.21). Catalysed by beta-glucosidase: gba3.
- Long-chain acyl-CoA <=> Long-chain fatty acid. Long-chain acyl-CoA + H2O <=> Long-chain fatty acid + CoA (R09450, EC 3.1.2.2). Catalysed by acyl-coenzyme A thioesterase 1/2/4: 137018413; acyl-coenzyme A thioesterase THEM4: them4 (137030939); acyl-coenzyme A thioesterase 7: acot7 (137027299).
- Long-chain acyl-CoA <=> Long-chain alcohol. Long-chain acyl-CoA + 2 NADPH + 2 H+ <=> Long-chain alcohol + 2 NADP+ + CoA (R10104, EC 1.2.1.84). Catalysed by alcohol-forming fatty acyl-CoA reductase: far1 (137014892), si:dkey-97m3.1 (137024204).
- Prunasin <=> Amygdalin. Prunasin + D-Glucose <=> Amygdalin + H2O (R02985, EC 3.2.1.21). Catalysed by beta-glucosidase: gba3.
- (S)-3-Hydroxybutanoyl-CoA <=> Crotonoyl-CoA. (S)-3-Hydroxybutanoyl-CoA <=> Crotonoyl-CoA + H2O (R03026, EC 4.2.1.17). Catalysed by enoyl-CoA hydratase: echs1 (137020057); enoyl-CoA hydratase / 3-hydroxyacyl-CoA dehydrogenase / 3,2-trans-enoyl-CoA isomerase: ehhadh; enoyl-CoA hydratase / long-chain 3-hydroxyacyl-CoA dehydrogenase: hadhab (137006404), hadhaa (137018605).
- (S)-2-Methylbutanoyl-CoA <=> 2-Methylbut-2-enoyl-CoA. (S)-2-Methylbutanoyl-CoA + Acceptor <=> 2-Methylbut-2-enoyl-CoA + Reduced acceptor (R03172, EC 1.3.8.1, 1.3.8.5, 1.3.8.7). Catalysed by butyryl-CoA dehydrogenase: acads; acyl-CoA dehydrogenase: acadm; short-chain 2-methylacyl-CoA dehydrogenase: acadsb.
- Links (S)-2-Methylbutanoyl-CoA and CoA. (S)-2-Methylbutanoyl-CoA + Enzyme N6-(dihydrolipoyl)lysine <=> CoA + [Dihydrolipoyllysine-residue (2-methylpropanoyl)transferase] S-(2-methylbutanoyl)dihydrolipoyllysine (R03174, EC 2.3.1.168). Catalysed by 2-oxoisovalerate dehydrogenase E2 component (dihydrolipoyl transacylase): 137002756, dbt (137029105).
- Lathosterol <=> 5alpha-Cholest-8-en-3beta-ol (R03353, EC 5.3.3.5). Catalysed by cholestenol Delta-isomerase: ebp.
- Calcidiol <=> Vitamin D3. Calcidiol + [Oxidized NADPH---hemoprotein reductase] + H2O <=> Vitamin D3 + [Reduced NADPH---hemoprotein reductase] + Oxygen (R03611, EC 1.14.14.24). Catalysed by vitamin D 25-hydroxylase: cyp2r1 (137030524).
- 5-Phosphoribosylamine <=> 5'-Phosphoribosylglycinamide. ATP + 5-Phosphoribosylamine + Glycine <=> ADP + Orthophosphate + 5'-Phosphoribosylglycinamide (R04144, EC 6.3.4.13). Catalysed by phosphoribosylamine--glycine ligase / phosphoribosylglycinamide formyltransferase / phosphoribosylformylglycinamidine cyclo-ligase: gart (137032822).
- 5'-Phosphoribosylglycinamide <=> 5'-Phosphoribosyl-N-formylglycinamide. 10-Formyltetrahydrofolate + 5'-Phosphoribosylglycinamide <=> Tetrahydrofolate + 5'-Phosphoribosyl-N-formylglycinamide (R04325, EC 2.1.2.2). Catalysed by phosphoribosylamine--glycine ligase / phosphoribosylglycinamide formyltransferase / phosphoribosylformylglycinamidine cyclo-ligase: gart.
- 5'-Phosphoribosyl-N-formylglycinamide <=> 2-(Formamido)-N1-(5'-phosphoribosyl)acetamidine. ATP + 5'-Phosphoribosyl-N-formylglycinamide + L-Glutamine + H2O <=> ADP + Orthophosphate + 2-(Formamido)-N1-(5'-phosphoribosyl)acetamidine + L-Glutamate (R04463, EC 6.3.5.3). Catalysed by phosphoribosylformylglycinamidine synthase: pfas (137018928).
- 2-(Formamido)-N1-(5'-phosphoribosyl)acetamidine <=> Aminoimidazole ribotide. ATP + 2-(Formamido)-N1-(5'-phosphoribosyl)acetamidine <=> ADP + Orthophosphate + Aminoimidazole ribotide (R04208, EC 6.3.3.1). Catalysed by phosphoribosylamine--glycine ligase / phosphoribosylglycinamide formyltransferase / phosphoribosylformylglycinamidine cyclo-ligase: gart.
- 1-(5-Phospho-D-ribosyl)-5-amino-4-imidazolecarboxylate <=> Aminoimidazole ribotide. 1-(5-Phospho-D-ribosyl)-5-amino-4-imidazolecarboxylate <=> Aminoimidazole ribotide + CO2 (R04209, EC 4.1.1.21). Catalysed by phosphoribosylaminoimidazole carboxylase / phosphoribosylaminoimidazole-succinocarboxamide synthase: paics (137018942).
- 1-(5-Phospho-D-ribosyl)-5-amino-4-imidazolecarboxylate <=> 1-(5'-Phosphoribosyl)-5-amino-4-(N-succinocarboxamide)-imidazole. ATP + 1-(5-Phospho-D-ribosyl)-5-amino-4-imidazolecarboxylate + L-Aspartate <=> ADP + Orthophosphate + 1-(5'-Phosphoribosyl)-5-amino-4-(N-succinocarboxamide)-imidazole (R04591, EC 6.3.2.6). Catalysed by phosphoribosylaminoimidazole carboxylase / phosphoribosylaminoimidazole-succinocarboxamide synthase: paics.
- 1-(5'-Phosphoribosyl)-5-amino-4-(N-succinocarboxamide)-imidazole <=> 1-(5'-Phosphoribosyl)-5-amino-4-imidazolecarboxamide. 1-(5'-Phosphoribosyl)-5-amino-4-(N-succinocarboxamide)-imidazole <=> Fumarate + 1-(5'-Phosphoribosyl)-5-amino-4-imidazolecarboxamide (R04559, EC 4.3.2.2). Catalysed by adenylosuccinate lyase: adsl (137017386).
- 1-(5'-Phosphoribosyl)-5-amino-4-imidazolecarboxamide <=> 1-(5'-Phosphoribosyl)-5-formamido-4-imidazolecarboxamide. 10-Formyltetrahydrofolate + 1-(5'-Phosphoribosyl)-5-amino-4-imidazolecarboxamide <=> Tetrahydrofolate + 1-(5'-Phosphoribosyl)-5-formamido-4-imidazolecarboxamide (R04560, EC 2.1.2.3). Catalysed by phosphoribosylaminoimidazolecarboxamide formyltransferase / IMP cyclohydrolase: atic.
- (2S,3S)-3-Hydroxy-2-methylbutanoyl-CoA <=> 2-Methylacetoacetyl-CoA. (2S,3S)-3-Hydroxy-2-methylbutanoyl-CoA + NAD+ <=> 2-Methylacetoacetyl-CoA + NADH + H+ (R04203, EC 1.1.1.178, 1.1.1.35). Catalysed by 3-hydroxyacyl-CoA dehydrogenase: hadh; enoyl-CoA hydratase / 3-hydroxyacyl-CoA dehydrogenase / 3,2-trans-enoyl-CoA isomerase: ehhadh; 3-hydroxyacyl-CoA dehydrogenase / 3-hydroxy-2-methylbutyryl-CoA dehydrogenase: hsd17b10 (137009352).
- (2S,3S)-3-Hydroxy-2-methylbutanoyl-CoA <=> 2-Methylbut-2-enoyl-CoA. (2S,3S)-3-Hydroxy-2-methylbutanoyl-CoA <=> 2-Methylbut-2-enoyl-CoA + H2O (R04204, EC 4.2.1.17). Catalysed by enoyl-CoA hydratase: echs1; enoyl-CoA hydratase / 3-hydroxyacyl-CoA dehydrogenase / 3,2-trans-enoyl-CoA isomerase: ehhadh; enoyl-CoA hydratase / long-chain 3-hydroxyacyl-CoA dehydrogenase: hadhab, hadhaa.
- Lathosterol <=> 7-Dehydrocholesterol. Lathosterol + 2 Ferrocytochrome b5 + Oxygen + 2 H+ <=> 7-Dehydrocholesterol + 2 Ferricytochrome b5 + 2 H2O (R07215, EC 1.14.19.20). Catalysed by Delta7-sterol 5-desaturase: sc5d.
- 1,7-Dimethylxanthine <=> 5-Acetylamino-6-formylamino-3-methyluracil (R07940, EC 2.3.1.5). Catalysed by arylamine N-acetyltransferase: zgc:101040 (137022595), zgc:103601 (137031334).
- 1,7-Dimethylxanthine <=> 1,7-Dimethyluric acid. 1,7-Dimethylxanthine + Oxygen + H2O <=> 1,7-Dimethyluric acid + Hydrogen peroxide (R07977, EC 1.17.3.2). Catalysed by xanthine dehydrogenase/oxidase: xdh (137006166).
- alpha-D-Glucose <=> alpha-D-Glucose 6-phosphate. alpha-D-Glucose + ADP <=> alpha-D-Glucose 6-phosphate + AMP (R09085, EC 2.7.1.147). Catalysed by ADP-dependent glucokinase: adpgk2, adpgk.
- Very-long-chain (3R)-3-hydroxyacyl-CoA <=> Very-long-chain 3-oxoacyl-CoA. Very-long-chain (3R)-3-hydroxyacyl-CoA + NADP+ <=> Very-long-chain 3-oxoacyl-CoA + NADPH + H+ (R10826, EC 1.1.1.330). Catalysed by 17beta-estradiol 17-dehydrogenase / very-long-chain 3-oxoacyl-CoA reductase: hsd17b12a (137014985), hsd17b12b (137030312), hsd20b2 (137033666).
- Very-long-chain (3R)-3-hydroxyacyl-CoA <=> Very-long-chain trans-2,3-dehydroacyl-CoA. Very-long-chain (3R)-3-hydroxyacyl-CoA <=> Very-long-chain trans-2,3-dehydroacyl-CoA + H2O (R10827, EC 4.2.1.134). Catalysed by very-long-chain (3R)-3-hydroxyacyl-CoA dehydratase: hacd3 (137023348), hacd4 (137029906), hacd1 (137031006), hacd2 (137035728).
- Very-long-chain trans-2,3-dehydroacyl-CoA <=> Very-long-chain acyl-CoA. Very-long-chain acyl-CoA + NADP+ <=> Very-long-chain trans-2,3-dehydroacyl-CoA + NADPH + H+ (R10828, EC 1.3.1.93). Catalysed by very-long-chain enoyl-CoA reductase: tecrl2b (137003616), tecrl2a (137014310), tecra (137017310), tecrb (137033193).
- UDP-glucose <=> D-Glucose 1-phosphate. UDP-glucose + H2O <=> UMP + D-Glucose 1-phosphate (R00287, EC 3.6.1.9). Catalysed by ectonucleotide pyrophosphatase/phosphodiesterase family member 1/3: enpp1 (137019297), 137037423.
- UDP-glucose <=> D-Glucose 1-phosphate. UTP + D-Glucose 1-phosphate <=> Diphosphate + UDP-glucose (R00289, EC 2.7.7.9). Catalysed by UTP--glucose-1-phosphate uridylyltransferase: ugp2b (137007065), ugp2a (137032946).
- UDP-glucose <=> Amylose. UDP-glucose + Amylose <=> UDP + Amylose (R00292, EC 2.4.1.11). Catalysed by glycogen synthase: gys1 (137017477), gys2 (137023923); glycogenin: gyg1a (137002429), gyg1b (137013640), gyg2 (137031638).
- D-Fructose <=> D-Fructose 6-phosphate. ATP + D-Fructose <=> ADP + D-Fructose 6-phosphate (R00760, EC 2.7.1.1). Catalysed by hexokinase: hkdc1, hk1, hk2.
- Sucrose <=> D-Fructose. Sucrose + H2O <=> D-Fructose + D-Glucose (R00801, EC 3.2.1.20). Catalysed by maltase-glucoamylase: 137017041, si (137023191); lysosomal alpha-glucosidase: gaa (137017339), gaa2 (137032509); neutral alpha-glucosidase C: ganc (137006798).
- (S)-3-Methyl-2-oxopentanoic acid + Enzyme N6-(lipoyl)lysine <=> [Dihydrolipoyllysine-residue (2-methylpropanoyl)transferase] S-(2-methylbutanoyl)dihydrolipoyllysine + CO2 (R04225, EC 1.2.4.4). Catalysed by 2-oxoisovalerate dehydrogenase E1 component subunit alpha: bckdha (137022959); 2-oxoisovalerate dehydrogenase E1 component subunit beta: bckdhb (137030041).
- Episterol + 2 Ferrocytochrome b5 + Oxygen + 2 H+ <=> 5,7,24(28)-Ergostatrienol + 2 Ferricytochrome b5 + 2 H2O (R07505). Catalysed by Delta7-sterol 5-desaturase: sc5d.
- Enzyme N6-(dihydrolipoyl)lysine + NAD+ <=> Enzyme N6-(lipoyl)lysine + NADH + H+ (R07618, EC 1.8.1.4). Catalysed by dihydrolipoyl dehydrogenase: dldh.

Other genes on the map
- pdhx (137014729): dihydrolipoamide dehydrogenase-binding protein of pyruvate dehydrogenase complex [K13997]
- bpnt2 (137002713): Golgi-resident PAP phosphatase [K15759; EC 3.1.3.7]

Modules complete in this genome
- C10-C20 isoprenoid biosynthesis, non-plant eukaryotes (M00367)
- C5 isoprenoid biosynthesis, mevalonate pathway (M00095)
- Heme biosynthesis, animals and fungi, glycine => heme (M00868)
